One subsystem of gapseq_com (YunliEricHsieh/IMIC), a genome-scale metabolic model of an organism or community that the file does not name: 3 reactions and 2 genes.
The model file names no subsystems; reactions are grouped by the subsystem or pathway that their identifiers have in BiGG, VMH, KEGG or MetaCyc, so a group may be only a fragment of its pathway.

1. Nicotinate-nucleotide:dimethylbenzimidazole phospho-D-ribosyltransferase
   Nicotinate ribonucleotide-c0 + Dimethylbenzimidazole-c0 => H+-c0 + alpha-Ribazole 5'-phosphate-c0 + Niacin-c0  (c 8)
   Genes: HLX50_12195

2. Nicotinate-nucleotide:dimethylbenzimidazole phospho-D-ribosyltransferase
   H+-c0 + alpha-Ribazole 5'-phosphate-c0 + Niacin-c0 => Nicotinate ribonucleotide-c0 + Dimethylbenzimidazole-c0  (c 8)
   Genes: HLX50_09400

3. Nicotinate-nucleotide 5-hydroxybenzimidazole phosphoribosyltransferase
   Nicotinate ribonucleotide-c0 + 5-hydroxybenzimidazole-c0 => H+-c0 + Niacin-c0 + N1-(5-Phospho-alpha-D-ribosyl)-5-hydroxybenzimidazole-c0  (c 8)

Subsystem: adenosylcobalamin biosynthesis from adenosylcobinamide-GDP I